Cardiolipin Biosynthesis CL(18:1(9Z)/20:5(5Z,8Z,11Z,14Z,17Z)/22:5(4Z,7Z,10Z,13Z,16Z)/20:2(11Z,14Z)) (SMP0293315, PW298940)

Organism: Mus musculus
Category: Metabolite Pathway / Metabolic
Propagated by homology from PW217569

Reactions among these elements:
1. Dihydroxyacetone phosphate + NADH => Glycerol 3-phosphate + NAD; catalyst: Glycerol-3-phosphate dehydrogenase [NAD(+)], cytoplasmic (Gpd1)
2. CDP-DG(18:1(9Z)/20:5(5Z,8Z,11Z,14Z,17Z)) + Glycerol 3-phosphate => PGP(18:1(9Z)/20:5(5Z,8Z,11Z,14Z,17Z)) + Cytidine monophosphate; catalyst: CDP-diacylglycerol--glycerol-3-phosphate 3-phosphatidyltransferase, mitochondrial
3. Oleoyl-CoA + Glycerol 3-phosphate => Coenzyme A + LysoPA(18:1(9Z)/0:0); catalyst: Glycerol-3-phosphate acyltransferase (Gpam), glycerol-3-phosphate acyltransferase
4. LysoPA(18:1(9Z)/0:0) + Eicosapentaenoyl-CoA => Coenzyme A + PA(18:1(9Z)/20:5(5Z,8Z,11Z,14Z,17Z)); catalyst: 1-Acyl-sn-glycerol-3-phosphate acyltransferase epsilon

Proteins:
Glycerol-3-phosphate dehydrogenase [NAD(+)], cytoplasmic (Gpd1, P13707); Glycerol-3-phosphate dehydrogenase [NAD(+)], cytoplasmic (Gpd1, Q5DTS5); 1-Acyl-sn-glycerol-3-phosphate acyltransferase epsilon (Agpat5, Q9D1E8); 1-acyl-sn-glycerol-3-phosphate acyltransferase epsilon (Agpat5, Q8CGN6); Phosphatidate cytidylyltransferase 2 (Cds2, Q99L43); Phosphatidate cytidylyltransferase 2 (Cds2, Q6NSU1); CDP-diacylglycerol--glycerol-3-phosphate 3-phosphatidyltransferase, mitochondrial (Pgs1, Q8BHF7); CDP-diacylglycerol--glycerol-3-phosphate 3-phosphatidyltransferase, mitochondrial (Pgs1, Q8R4R7); Phosphatidylglycerophosphatase and protein-tyrosine phosphatase 1 (Ptpmt1, Q66GT5); Phosphatidylglycerophosphatase and protein-tyrosine phosphatase 1 (Ptpmt1, Q9D622); Glycerol-3-phosphate acyltransferase; Cardiolipin synthase

Genes in the diagram:
Gpam, Crls1

Metabolites:
CDP-DG(18:1(9Z)/20:5(5Z,8Z,11Z,14Z,17Z)); Coenzyme A; Cytidine monophosphate; Cytidine triphosphate; Dihydroxyacetone phosphate; Eicosapentaenoyl-CoA; Glycerol 3-phosphate; Hydrogen Ion; LysoPA(18:1(9Z)/0:0); NAD; NADH; Oleoyl-CoA; PA(18:1(9Z)/20:5(5Z,8Z,11Z,14Z,17Z)); PG(16:0/16:0); PGP(18:1(9Z)/20:5(5Z,8Z,11Z,14Z,17Z)); Phosphate; Pyrophosphate; Water

Description:
Cardiolipin (CL) is an important component of the inner mitochondrial membrane where it constitutes about 20% of the total lipid composition. It is essential for the optimal function of numerous enzymes that are involved in mitochondrial energy metabolism (Wikipedia). Cardiolipin biosynthesis occurs mainly in the mitochondria, but there also exists an alternative synthesis route for CDP-diacylglycerol that takes place in the endoplasmic reticulum. This second route may supplement this pathway. All membrane-localized enzymes are coloured dark green in the image. First, dihydroxyacetone phosphate (or glycerone phosphate) from glycolysis is used by the cytosolic enzyme glycerol-3-phosphate dehydrogenase [NAD(+)] to synthesize sn-glycerol 3-phosphate. Second, the mitochondrial outer membrane enzyme glycerol-3-phosphate acyltransferase esterifies an acyl-group to the sn-1 position of sn-glycerol 3-phosphate to form 1-acyl-sn-glycerol 3-phosphate (lysophosphatidic acid or LPA). Third, the enzyme 1-acyl-sn-glycerol-3-phosphate acyltransferase converts LPA into phosphatidic acid (PA or 1,2-diacyl-sn-glycerol 3-phosphate) by esterifying an acyl-group to the sn-2 position of the glycerol backbone. PA is then transferred to the inner mitochondrial membrane to continue cardiolipin synthesis. Fourth, magnesium-dependent phosphatidate cytidylyltransferase catalyzes the conversion of PA into CDP-diacylglycerol. Fifth, CDP-diacylglycerol--glycerol-3-phosphate 3-phosphatidyltransferase synthesizes phosphatidylglycerophosphate (PGP). Sixth, phosphatidylglycerophosphatase and protein-tyrosine phosphatase dephosphorylates PGP to form phosphatidylglycerol (PG). Last, cardiolipin synthase catalyzes the synthesis of cardiolipin by transferring a phosphatidyl group from a second CDP-diacylglycerol to PG. It requires a divalent metal cation cofactor.

References:
PMID 3027100, PMID 3755721, PMID 3015943, PMID 1721057, PMID 16682971, PMID 16141072